Tyrosine Biosynthesis (PW300270)

Organism: Bacteroides fragilis 3_1_12
Category: Metabolic
Propagated by homology from PW000806

Summary
Tyrosine is one of the amino acid used in protein synthesis. The tyrosine biosynthesis pathways is connected with the chorismate biosynthesis pathway. Chorismate biosynthesis produce the chorismate, which can further be converted to prephenate by T-protein. Combined with cofactor, NAD, prephenate has been further converted to 4-Hydroxyphenylpyruvic acid by T-protein with generated NADH and carbon dioxide. Tyrosine aminotransferase catalyzes 4-Hydroxyphenylpyruvic acid to tyrosine, and also converts glutamic acid to oxoglutaric acid. Tyrosine will be further catalyzed into various molecules such as 2-iminoacetate, p-Cresol, 5'Deoxyadenosine and L-Methionine; or it will be exported from cell via the lysine exporter.